Dicarboxylic acid biosynthesis (C16DCA) in Yarrowia lipolytica
Subsystem of Genome-scale model of Yarrowia lipolytica W29 (yhong075-sketch/iyali26_gem), a genome-scale metabolic model of Yarrowia lipolytica. It holds 3 reactions and 7 genes.

1. Aldehyde dehydrogenase (hydroxy-hexadecanoate) (R2261)
   H2O + NAD + omega-oxo-hexadecanoate → H+_p+1 + NADH + Hexadecanedioate  (cytoplasm)
   Genes: YALI1_B02194g and YALI1_E18480g and COBRAProtein947 and YALI1_F31215g

2. Hexadecanoate hydroxylase (R2262), EC 1.6.2.4
   H+_p+1 + NADPH + oxygen + palmitate → H2O + NADP(+)_C21H28N7O17P3 + omega-hydroxy-hexadecanoate  (cytoplasm)
   Genes: YALI1_F02132g and YALI1_D05474g

3. Fatty alcohol oxidase (hexadecanoate) (R2263), EC 1.1.3.13
   oxygen + omega-hydroxy-hexadecanoate → hydrogen peroxide + omega-oxo-hexadecanoate  (cytoplasm)
   Genes: YALI1_B18572g

Genes: YALI1_B02194g, YALI1_E18480g, COBRAProtein947, YALI1_F31215g, YALI1_F02132g, YALI1_D05474g, YALI1_B18572g